Biosynthesis of ansamycins in Lactobacillus plantarum (strain JDM1)
Subsystem of Path2Models BMID000000141915, a genome-scale metabolic model of Lactobacillus plantarum (strain JDM1). It holds 1 reaction and 2 genes.
The model assigns no subsystems; reactions are grouped by the KEGG pathway of their KEGG reaction, so a group may be only a fragment of its pathway. Arrows are two-way because the pipeline did not curate directions.

reaction | equation | compartment | EC | gene rule | PMID
sedoheptulose-7-phosphate:D-glyceraldehyde-3-phosphate glycolaldehydetransferase | sedoheptulose 7-phosphate(2-) + 1-deoxy-1-imino-D-erythrose 4-phosphate <-> 3-amino-3-deoxy-D-fructose 6-phosphate + D-ribose 5-phosphate | intracellular | 2.2.1.-, 2.2.1.1 | JDM1_0893 or JDM1_2824 | -